NAD metabolism in Eggerthella sp. 1_3_56FAA
Subsystem of AGORA 1.03 Eggerthella sp. 1_3_56FAA, a genome-scale metabolic model of Eggerthella sp. 1_3_56FAA. It holds 10 reactions and 8 genes.

1. NAD Kinase (NADK), EC 2.7.1.23
   ATP + NAD+ => ADP + H+ + NADP+  (cytosol)
   Genes: 665943.3.peg.2423

2. NAD kinase (dTTP) (NADK2), EC 2.7.1.23
   dTTP + NAD+ => dTDP + H+ + NADP+  (cytosol)
   Genes: 665943.3.peg.2423

3. Purine-Nucleoside Phosphorylase (PNP), EC 2.4.2, 2.4.2.1
   phosphate + N-Ribosylnicotinamide <=> H+ + Nicotinamide + alpha-D-Ribose 1-phosphate  (cytosol)
   Genes: 665943.3.peg.773

4. nicotinamidase (NNAM), EC 3.5.1.19
   H2O + Nicotinamide => Nicotinate + Ammonium  (cytosol)
   Genes: 665943.3.peg.1522 or 665943.3.peg.1708

5. NAPRTase (NAPRT), EC 2.4.2.11
   H+ + Nicotinate + 5-Phospho-alpha-D-ribose 1-diphosphate => Nicotinate D-ribonucleotide + Diphosphate  (cytosol)
   Genes: 665943.3.peg.569

6. Nicotinate-Nucleotide Adenylyltransferase (NNATr), EC 2.7.7.1, 2.7.7.18
   ATP + H+ + Nicotinate D-ribonucleotide => Deamino-NAD+ + Diphosphate  (cytosol)
   Genes: 665943.3.peg.476

7. NAD synthase (nh3) (NADS1), EC 6.3.1.5, 6.3.5.1
   ATP + Deamino-NAD+ + Ammonium => AMP + H+ + NAD+ + Diphosphate  (cytosol)
   Genes: 665943.3.peg.1106

8. NAD Synthase (Glutamine-Hydrolysing) (NADS2), EC 6.3.5.1
   ATP + Deamino-NAD+ + L-glutamine + H2O => AMP + L-glutamate(1-) + H+ + NAD+ + Diphosphate  (cytosol)

9. Nicotinate D-Ribonucleotide Phosphohydrolase (NT5C), EC 3.1.3.-, 3.1.3.5
   H2O + Nicotinate D-ribonucleotide => Nicotinate D-ribonucleoside + phosphate  (cytosol)
   Genes: 665943.3.peg.1504

10. nucleotide phosphatase (NP1_r), EC 2.4.2.1
   H+ + Nicotinate + alpha-D-Ribose 1-phosphate <=> Nicotinate D-ribonucleoside + phosphate  (cytosol)
   Genes: 665943.3.peg.773

Genes: 665943.3.peg.2423, 665943.3.peg.1106, 665943.3.peg.569, 665943.3.peg.1522, 665943.3.peg.1708, 665943.3.peg.476, 665943.3.peg.773, 665943.3.peg.1504